One subsystem of Bacteroides ovatus SD CMC 3f (cgj-tang/MAMBO_MCMC_run), a genome-scale metabolic model of Bacteroides ovatus SD CMC 3f: 77 reactions and 76 genes.
The model file names no subsystems; reactions are grouped by the subsystem or pathway that their identifiers have in BiGG, VMH, KEGG or MetaCyc, so a group may be only a fragment of its pathway.

1. acyl-carrier protein synthase, EC 2.7.8.7
   apoprotein + Coenzyme A → acyl carrier protein + proton + adenosine 3',5'-bismonophosphate(4-)  (cytosol)

2. 8-amino-7-oxononanoate synthase (pimeloyl-ACP), EC 2.3.1.47
   L-alanine + proton + Pimeloyl-ACP ⇌ 8-Amino-7-oxononanoate + acyl carrier protein + carbon dioxide  (cytosol)
   Genes: 702443.3.peg.3908 [g116] or 702443.3.peg.4454 [g117]

3. adenosylmethionine-8-amino-7-oxononanoate transaminase, EC 2.6.1.62
   8-Amino-7-oxononanoate + S-Adenosyl-L-methionine ⇌ S-Adenosyl-4-methylthio-2-oxobutanoate + 7,8-Diaminononanoate  (cytosol)
   Genes: 0000000.0.peg.3907 [g107]

4. dethiobiotin synthase, EC 6.3.3.3
   ATP + carbon dioxide + 7,8-Diaminononanoate → ADP + Dethiobiotin + 3 proton + hydrogenphosphate  (cytosol)
   Genes: 0000000.0.peg.3911 [g221]

5. Biotin synthase, EC 2.8.1.6
   S-Adenosyl-L-methionine + Dethiobiotin + Sulfur → Biotin + 5-Deoxyadenosine + proton + L-methionine  (cytosol)
   Genes: 0000000.0.peg.3907 [g107]

6. 5-deoxyadenosine nuclosidase
   5-Deoxyadenosine + Water → 5-deoxyribose + Adenine  (cytosol)

7. 8-amino-7-oxononanoate synthase, EC 2.3.1.47
   L-alanine + proton + Pimeloyl-CoA ⇌ 8-Amino-7-oxononanoate + carbon dioxide + Coenzyme A  (cytosol)
   Genes: 0000000.0.peg.3908 [g114] or 0000000.0.peg.4454 [g115]

8. 4-amino-4-deoxychorismate synthase, EC 2.6.1.85
   chorismate + L-glutamine → 4-amino-4-deoxychorismate + L-glutamate(1-)  (cytosol)
   Genes: 0000000.0.peg.1300 [g53] or 0000000.0.peg.4703 [g54] or 0000000.0.peg.4703 [g54]

9. 4-aminobenzoate synthase, EC 4.1.3.38
   4-amino-4-deoxychorismate → 4-Aminobenzoate + proton + pyruvate  (cytosol)
   Genes: 0000000.0.peg.1301 [g52]

10. dihydropteroate synthase, EC 2.5.1.15
   4-Aminobenzoate + 6-hydroxymethyl-dihydropterin pyrophosphate → Dihydropteroate + Diphosphate  (cytosol)
   Genes: 702443.3.peg.2151 [g245]

11. dihydrofolate synthase, EC 6.3.2.12
   ATP + Dihydropteroate + L-glutamate(1-) → ADP + 7,8-Dihydrofolate + proton + hydrogenphosphate  (cytosol)
   Genes: 0000000.0.peg.2805 [g235]

12. dihydrofolate reductase, EC 1.5.1.3
   7,8-Dihydrofolate + proton + Nicotinamide adenine dinucleotide phosphate - reduced ⇌ Nicotinamide adenine dinucleotide phosphate + 5,6,7,8-Tetrahydrofolate  (cytosol)
   Genes: 0000000.0.peg.1036 [g231] or 0000000.0.peg.1089 [g232] or 0000000.0.peg.2508 [g233] or 0000000.0.peg.4505 [g234]

13. 1-deoxy-D-xylulose 5-phosphate synthase, EC 4.1.3.37
   Glyceraldehyde 3-phosphate + proton + pyruvate → carbon dioxide + 1-deoxy-D-xylulose 5-phosphate  (cytosol)
   Genes: 0000000.0.peg.1865 [g262] or 0000000.0.peg.2195 [g263]

14. Pyridoxine 5-phosphate synthase, EC 2.6.99.2
   1-deoxy-D-xylulose 5-phosphate + Nicotinamide adenine dinucleotide + O-Phospho-4-hydroxy-L-threonine → carbon dioxide + 2 Water + proton + Nicotinamide adenine dinucleotide - reduced + Pyridoxine 5'-phosphate + hydrogenphosphate  (cytosol)
   Genes: 702443.3.peg.175 [g583]

15. pyridoxine 5-phosphate oxidase (anaerboic, EC 1.4.3.5
   Nicotinamide adenine dinucleotide + Pyridoxine 5'-phosphate → proton + Nicotinamide adenine dinucleotide - reduced + Pyridoxal 5'-phosphate  (cytosol)
   Genes: 702443.3.peg.4080 [g582]

16. thiazole phosphate synthesis
   ATP + L-cysteine + 1-deoxy-D-xylulose 5-phosphate + L-tyrosine → 4-Hydroxy-benzyl alcohol + 4-Methyl-5-(2-phosphoethyl)-thiazole + L-alanine + AMP + carbon dioxide + Water + proton + Diphosphate  (cytosol)
   Genes: 0000000.0.peg.5234 [g724] and 0000000.0.peg.5236 [g725] and 0000000.0.peg.5238 [g726] and 0000000.0.peg.5239 [g727]

17. thiamine-phosphate diphosphorylase, EC 2.5.1.3
   2-Methyl-4-amino-5-hydroxymethylpyrimidine diphosphate + 4-Methyl-5-(2-phosphoethyl)-thiazole + proton → Diphosphate + Thiamin monophosphate  (cytosol)
   Genes: 0000000.0.peg.5235 [g732] or 0000000.0.peg.5240 [g733]

18. thiamine-phosphate kinase, EC 2.7.4.16
   ATP + Thiamin monophosphate → ADP + Thiamine diphosphate  (cytosol)
   Genes: 0000000.0.peg.3208 [g731]

19. Glutamyl-tRNA synthetase, EC 6.1.1.17
   ATP + L-glutamate(1-) + tRNA (Glu) → AMP + L-Glutamyl-tRNA(Glu) + Diphosphate  (cytosol)
   Genes: 0000000.0.peg.3526 [g366]

20. O-Phospho-4-hydroxy-L-threonine:2-oxoglutarate aminotransferase, EC 2.6.1.52
   L-glutamate(1-) + 2-Oxo-3-hydroxy-4-phosphobutanoate ⇌ 2-Oxoglutarate + O-Phospho-4-hydroxy-L-threonine  (cytosol)
   Genes: 0000000.0.peg.4420 [g564]

21. 4-Hydroxy-L-threonine synthase, EC 4.2.3.1
   Water + O-Phospho-4-hydroxy-L-threonine → 4-Hydroxy-L-threonine + hydrogenphosphate  (cytosol)
   Genes: 0000000.0.peg.1487 [g20]

22. 4-amino-2-methyl-5-phosphomethylpyrimidine synthetase
   5-amino-1-(5-phospho-D-ribosyl)imidazole + Water + Nicotinamide adenine dinucleotide → 4-Amino-2-methyl-5-phosphomethylpyrimidine + 2 Formate + 3 proton + Nicotinamide adenine dinucleotide - reduced  (cytosol)
   Genes: 702443.3.peg.5237 [g109]

23. phosphomethylpyrimidine kinase, EC 2.7.4.7
   4-Amino-2-methyl-5-phosphomethylpyrimidine + ATP → 2-Methyl-4-amino-5-hydroxymethylpyrimidine diphosphate + ADP  (cytosol)
   Genes: 0000000.0.peg.1798 [g406]

24. 5-amino-6-(5-phosphoribosylamino)uracil reductase, EC 1.1.1.193
   5-Amino-6-(5-phosphoribosylamino)uracil + proton + Nicotinamide adenine dinucleotide phosphate - reduced → 5-Amino-6-(5-phosphoribitylamino)uracil + Nicotinamide adenine dinucleotide phosphate  (cytosol)
   Genes: 0000000.0.peg.3089 [g118]

25. pyrimidine phosphatase, EC 3.1.3.-
   5-Amino-6-(5-phosphoribitylamino)uracil + Water → 4-(1-D-Ribitylamino)-5-aminouracil + hydrogenphosphate  (cytosol)

26. riboflavin synthase, EC 2.5.1.9
   4-(1-D-Ribitylamino)-5-aminouracil + 3,4-dihydroxy-2-butanone 4-phosphate → 6,7-Dimethyl-8-(1-D-ribityl)lumazine + 2 Water + hydrogenphosphate  (cytosol)
   Genes: 0000000.0.peg.905 [g667]

27. riboflavin synthase, EC 2.5.1.9
   2 6,7-Dimethyl-8-(1-D-ribityl)lumazine → 4-(1-D-Ribitylamino)-5-aminouracil + Riboflavin  (cytosol)
   Genes: 0000000.0.peg.2821 [g668]

28. riboflavin kinase, EC 2.7.1.26
   ATP + Riboflavin → ADP + FMN + proton  (cytosol)
   Genes: 0000000.0.peg.4819 [g300]

29. FMN adenylyltransferase, EC 2.7.7.2
   ATP + FMN + proton → Flavin adenine dinucleotide oxidized + Diphosphate  (cytosol)
   Genes: 0000000.0.peg.4819 [g300]

30. FMN reductase, EC 1.5.1.29
   FMN + proton + Nicotinamide adenine dinucleotide phosphate - reduced → Reduced FMN + Nicotinamide adenine dinucleotide phosphate  (cytosol)
   Genes: 0000000.0.peg.2207 [g301] or 0000000.0.peg.342 [g302]

31. aspartate 1-decarboxylase, EC 4.1.1.15
   L-aspartate(1-) + proton → beta-alanine + carbon dioxide  (cytosol)
   Genes: 0000000.0.peg.1423 [g136]

32. pantothenate synthase, EC 6.3.2.1
   beta-alanine + ATP + (R)-Pantoate → AMP + proton + (R)-Pantothenate + Diphosphate  (cytosol)
   Genes: 0000000.0.peg.1424 [g576]

33. pantothenate kinase, EC 2.7.1.33
   ATP + (R)-Pantothenate → D-4'-Phosphopantothenate + ADP + proton  (cytosol)
   Genes: 0000000.0.peg.2320 [g631]

34. L-aspartate oxidase, EC 1.4.3.16
   L-aspartate(1-) + Fumarate → proton + Iminoaspartate + Succinate  (cytosol)

35. quinolinate synthase, EC 4.1.99.-
   Dihydroxyacetone phosphate + Iminoaspartate → 2 Water + hydrogenphosphate + quinolinate(2-)  (cytosol)
   Genes: 0000000.0.peg.766 [g665]

36. nicotinate-nucleotide diphosphorylase (carboxylating), EC 2.4.2.19
   2 proton + 5-Phospho-alpha-D-ribose 1-diphosphate + quinolinate(2-) → carbon dioxide + Nicotinate D-ribonucleotide + Diphosphate  (cytosol)
   Genes: 0000000.0.peg.4063 [g548]

37. Nicotinate-nucleotide dimethylbenzimidazole phosphoribosyltransferase, EC 2.4.2.21
   5,6-Dimethylbenzimidazole + Nicotinate D-ribonucleotide → N1-(5-Phospho-alpha-D-ribosyl)-5,6-dimethylbenzimidazole + proton + Nicotinate  (cytosol)
   Genes: 0000000.0.peg.5320 [g547]

38. alpha-ribazole 5-phosphate phosphatase, EC 3.1.3.-
   N1-(5-Phospho-alpha-D-ribosyl)-5,6-dimethylbenzimidazole + Water → hydrogenphosphate + N1-(alpha-D-ribosyl)-5,6-dimethylbenzimidazole  (cytosol)
   Genes: 0000000.0.peg.5318 [g681]

39. Adenosylcobalamin 5-phosphate synthase, EC 3.1.3.73
   Adenosine-GDP-cobinamide + N1-(alpha-D-ribosyl)-5,6-dimethylbenzimidazole → Adenosylcobalamin + GMP + proton  (cytosol)
   Genes: 0000000.0.peg.5319 [g58]

40. cob(I)alamin adenosyltransferase, EC 2.5.1.17
   ATP + Cob(I)alamin + proton ⇌ Adenosylcobalamin + triphosphate(5-)  (cytosol)
   Genes: 0000000.0.peg.3540 [g179]

41. Cobinamide adenyltransferase, EC 2.5.1.17
   ATP + Cobinamide + proton ⇌ Adenosyl cobinamide + triphosphate(5-)  (cytosol)
   Genes: 0000000.0.peg.3540 [g179]

42. Adenosyl cobinamide kinase, EC 2.7.1.156
   Adenosyl cobinamide + ATP → Adenosyl cobinamide phosphate + ADP + proton  (cytosol)
   Genes: 0000000.0.peg.5321 [g28]

43. Adenosyl cobinamide phosphate guanyltransferase, EC 2.7.1.156
   Adenosyl cobinamide phosphate + GTP + proton → Adenosine-GDP-cobinamide + Diphosphate  (cytosol)
   Genes: 0000000.0.peg.5321 [g28]

44. L-aspartate oxidase, EC 1.4.3.16
   L-aspartate(1-) + O2 → Hydrogen peroxide + proton + Iminoaspartate  (cytosol)
   Genes: 0000000.0.peg.2687 [g142]

45. Oxygen Independent coproporphyrinogen-III oxidase, EC 1.3.99.22
   2 S-Adenosyl-L-methionine + Coproporphyrinogen III → 2 carbon dioxide + 2 5-Deoxyadenosine + 2 L-methionine + Protoporphyrinogen IX  (cytosol)
   Genes: 0000000.0.peg.4522 [g198]

46. 3,4-Dihydroxy-2-butanone-4-phosphate synthase, EC 4.1.99.12
   D-ribulose 5-phosphate(2-) → 3,4-dihydroxy-2-butanone 4-phosphate + Formate + proton  (cytosol)
   Genes: 0000000.0.peg.1472 [g220]

47. dephospho-CoA kinase, EC 2.7.1.24
   ATP + Dephospho-CoA → ADP + Coenzyme A + proton  (cytosol)
   Genes: 0000000.0.peg.2295 [g251]

48. Erythrose 4-phosphate dehydrogenase, EC 1.2.1.72
   D-Erythrose 4-phosphate + Water + Nicotinamide adenine dinucleotide ⇌ 4-Phospho-D-erythronate + 2 proton + Nicotinamide adenine dinucleotide - reduced  (cytosol)
   Genes: 0000000.0.peg.915 [g266]

49. Erythronate 4-phosphate (4per) dehydrogenase, EC 1.1.1.290
   4-Phospho-D-erythronate + Nicotinamide adenine dinucleotide ⇌ proton + Nicotinamide adenine dinucleotide - reduced + 2-Oxo-3-hydroxy-4-phosphobutanoate  (cytosol)
   Genes: 0000000.0.peg.372 [g587]

50. GTP cyclohydrolase I, EC 3.5.4.16
   GTP + Water → 7,8-dihydroneopterin 3'-triphosphate(4-) + Formate + proton  (cytosol)
   Genes: 0000000.0.peg.188 [g379]

51. GTP diphosphokinase, EC 2.7.6.5
   ATP + GTP → AMP + Guanosine 3-diphosphate 5-triphosphate + proton  (cytosol)
   Genes: 0000000.0.peg.1182 [g380] or 0000000.0.peg.3638 [g381]

52. hydroxymethylpyrimidine kinase (ATP), EC 2.7.1.49
   4-Amino-5-hydroxymethyl-2-methylpyrimidine + ATP → 4-Amino-2-methyl-5-phosphomethylpyrimidine + ADP + proton  (cytosol)
   Genes: 0000000.0.peg.1798 [g406]

53. 6-hydroxymethyl-dihydropterin pyrophosphokinase, EC 2.7.6.3
   6-hydroxymethyl dihydropterin + ATP → 6-hydroxymethyl-dihydropterin pyrophosphate + AMP + proton  (cytosol)
   Genes: 702443.3.peg.112 [g410] or 702443.3.peg.1281 [g411]

54. isochorismate synthase, EC 5.4.99.6
   chorismate ⇌ Isochorismate  (cytosol)
   Genes: 0000000.0.peg.2528 [g418] or 0000000.0.peg.2528 [g418]

55. Malonyl-CoA methyltransferase BioC, EC 2.1.1.197
   S-Adenosyl-L-methionine + Malonyl-CoA → S-Adenosyl-L-homocysteine + Malonyl-CoA methyl ester  (cytosol)

56. 2-C-methyl-D-erythritol 4-phosphate cytidylyltransferase, EC 2.7.7.60
   2-C-methyl-D-erythritol 4-phosphate + CTP + proton → 4-(cytidine 5-diphospho)-2-C-methyl-D-erythritol + Diphosphate  (cytosol)
   Genes: 0000000.0.peg.180 [g503]

57. 4-(cytidine 5-diphospho)-2-C-methyl-D-erythritol kinase, EC 2.7.1.148
   4-(cytidine 5-diphospho)-2-C-methyl-D-erythritol + ATP → 2-phospho-4-(cytidine 5-diphospho)-2-C-methyl-D-erythritol + ADP + proton  (cytosol)
   Genes: 0000000.0.peg.1661 [g189]

58. 2-C-methyl-D-erythritol 2,4-cyclodiphosphate synthase, EC 4.6.1.12
   2-phospho-4-(cytidine 5-diphospho)-2-C-methyl-D-erythritol → 2-C-methyl-D-erythritol 2,4-cyclodiphosphate + CMP  (cytosol)
   Genes: 0000000.0.peg.1019 [g502]

59. 2C-methyl-D-erythritol 2,4 cyclodiphosphate dehydratase, EC 1.17.7.1
   2-C-methyl-D-erythritol 2,4-cyclodiphosphate + Nicotinamide adenine dinucleotide - reduced → 1-hydroxy-2-methyl-2-(E)-butenyl 4-diphosphate + Water + Nicotinamide adenine dinucleotide  (cytosol)
   Genes: 0000000.0.peg.4836 [g501]

60. 1-hydroxy-2-methyl-2-(E)-butenyl 4-diphosphate reductase (dmpp), EC 1.17.1.2
   1-hydroxy-2-methyl-2-(E)-butenyl 4-diphosphate + proton + Nicotinamide adenine dinucleotide - reduced → Dimethylallyl diphosphate + Water + Nicotinamide adenine dinucleotide  (cytosol)
   Genes: 0000000.0.peg.5364 [g250]

61. dimethylallyltranstransferase, EC 2.5.1.1
   Dimethylallyl diphosphate + Isopentenyl diphosphate → Geranyl diphosphate + Diphosphate  (cytosol)
   Genes: 0000000.0.peg.153 [g248] or 0000000.0.peg.5367 [g249]

62. geranyltranstransferase, EC 2.5.1.10
   Geranyl diphosphate + Isopentenyl diphosphate → Farnesyl diphosphate + Diphosphate  (cytosol)
   Genes: 0000000.0.peg.153 [g248] or 0000000.0.peg.5367 [g249]

63. Undecaprenyl diphosphate synthase, EC 2.5.1.31
   Farnesyl diphosphate + 8 Isopentenyl diphosphate → 8 Diphosphate + Undecaprenyl diphosphate  (cytosol)

64. isopentenyl-diphosphate D-isomerase, EC 5.3.3.2
   Isopentenyl diphosphate ⇌ Dimethylallyl diphosphate  (cytosol)
   Genes: 0000000.0.peg.3679 [g426]

65. 1-hydroxy-2-methyl-2-(E)-butenyl 4-diphosphate reductase (ipdp), EC 1.17.1.2
   1-hydroxy-2-methyl-2-(E)-butenyl 4-diphosphate + proton + Nicotinamide adenine dinucleotide - reduced → Water + Isopentenyl diphosphate + Nicotinamide adenine dinucleotide  (cytosol)
   Genes: 0000000.0.peg.5364 [g250]

66. 3-methyl-2-oxobutanoate hydroxymethyltransferase, EC 2.1.2.11
   3-methyl-2-oxobutanoate + Water + 5,10-Methylenetetrahydrofolate → 2-Dehydropantoate + 5,6,7,8-Tetrahydrofolate  (cytosol)
   Genes: 0000000.0.peg.1180 [g524]

67. NAD kinase, EC 2.7.1.23
   ATP + Nicotinamide adenine dinucleotide → ADP + proton + Nicotinamide adenine dinucleotide phosphate  (cytosol)
   Genes: 0000000.0.peg.174 [g538]

68. NAD synthase (nh3), EC 6.3.1.5
   ATP + Deamino-NAD+ + Ammonium → AMP + proton + Nicotinamide adenine dinucleotide + Diphosphate  (cytosol)
   Genes: 0000000.0.peg.3417 [g539]

69. phosphopantothenoylcysteine decarboxylase, EC 4.1.1.36
   N-((R)-4-Phosphopantothenoyl)-L-cysteine + proton → carbon dioxide + Pantetheine 4'-phosphate  (cytosol)
   Genes: 0000000.0.peg.4251 [g634]

70. guanosine-3,5-bis(diphosphate) 3-diphosphatase, EC 3.1.7.2
   Water + Guanosine 3,5-bis(diphosphate) → GDP + Diphosphate  (cytosol)
   Genes: 0000000.0.peg.3638 [g381]

71. pyridoxamine kinase, EC 4.2.3.12
   ATP + Pyridoxamine → ADP + proton + Pyridoxamine 5'-phosphate  (cytosol)
   Genes: 0000000.0.peg.664 [g663]

72. pyridoxal kinase, EC 1.4.3.6
   ATP + Pyridoxal → ADP + proton + Pyridoxal 5'-phosphate  (cytosol)
   Genes: 0000000.0.peg.664 [g663]

73. pyridoxine kinase, EC 3.4.2.1
   ATP + Pyridoxine → ADP + proton + Pyridoxine 5'-phosphate  (cytosol)
   Genes: 0000000.0.peg.664 [g663]

74. O-succinylbenzoate-CoA synthase, EC 4.2.1.-
   2-Succinyl-6-hydroxy-2,4-cyclohexadiene-1-carboxylate → Water + o-Succinylbenzoate  (cytosol)
   Genes: 0000000.0.peg.2531 [g702]

75. o-succinylbenzoate-CoA ligase, EC 6.2.1.26
   ATP + Coenzyme A + o-Succinylbenzoate → AMP + Diphosphate + O-Succinylbenzoyl-CoA  (cytosol)
   Genes: 0000000.0.peg.2532 [g701]

76. naphthoate synthase, EC 4.1.3.36
   O-Succinylbenzoyl-CoA → Coenzyme A + 1,4-Dihydroxy-2-naphthoate  (cytosol)
   Genes: 0000000.0.peg.2530 [g552]

77. 1,4-dihydroxy-2-naphthoate octaprenyltransferase, EC 2.5.1.74
   1,4-Dihydroxy-2-naphthoate + proton + all-trans-Octaprenyl diphosphate → 2-Demethylmenaquinol 8 + carbon dioxide + Diphosphate  (cytosol)
   Genes: 0000000.0.peg.1371 [g236]

Subsystem: Cofactor and Prosthetic Group Biosynthesis